Sulfur metabolism in Actinomyces graevenitzii
Subsystem of 55565.0 (lanl/friendlyNets), a genome-scale metabolic model of Actinomyces graevenitzii. It holds 3 reactions and 1 gene.
The model file names no subsystems; reactions are grouped by the subsystem or pathway that their identifiers have in BiGG, VMH, KEGG or MetaCyc, so a group may be only a fragment of its pathway.

- 3-phosphoadenylylsulfate + trdrd -> Adenosine 3-5-bisphosphate + H+ + Sulfite + trdox in the cytosol. adenosine 3',5'-bisphosphate,sulfite:oxidized-thioredoxin oxidoreductase (3'-phosphoadenosine-5'-phosphosulfate -forming) (EC 1.8.4.8), encoded by UQF79688.1.
- H2O + O2 + Sulfite -> H2O2 + Sulfate + H+ in the cytosol. Sulfite:oxygen oxidoreductase (EC 1.8.3.1), no gene assigned.
- 3 H2O + 3 NADP + H2S -> 3 NADPH + 3 H+ + Sulfite in the cytosol. hydrogen-sulfide:NADP+ oxidoreductase (EC 1.8.1.2, 1.8.2.2), no gene assigned.